One subsystem of Lactobacillus paracasei subsp. paracasei Lpp7 (Tjmoutinho/Lactobacillus), a genome-scale metabolic model of Lacticaseibacillus paracasei subsp. paracasei Lpp7: 7 reactions and 6 genes.
The model file names no subsystems; reactions are grouped by the subsystem or pathway that their identifiers have in BiGG, VMH, KEGG or MetaCyc, so a group may be only a fragment of its pathway.

1. L-Tyrosine:2-oxoglutarate aminotransferase, EC 2.6.1.1, 2.6.1.5, 2.6.1.57
   2-Oxoglutarate + L-Tyrosine ⇌ L-Glutamate + p-hydroxyphenylpyruvate  (cytosol)
   Genes: (1256200_._3_._peg_._1734 or 1256200_._3_._peg_._2383) or (1256200_._3_._peg_._1917 or 1256200_._3_._peg_._492) or (1256200_._3_._peg_._1975 or 1256200_._3_._peg_._641)

2. S-adenosyl-L-methionine:3-(all-trans-octaprenyl)benzene-1,2-diol 2-O-methyltransferase, EC 2.1.1.222
   S-Adenosyl-L-methionine + 2-Octaprenyl-6-hydroxyphenol → S-Adenosyl-homocysteine + H+ + 2-Octaprenyl-6-methoxyphenol  (cytosol)

3. all-trans-octaprenyl-diphosphate:4-hydroxybenzoate 3-octaprenyltransferase, EC 2.5.1.-, 2.5.1.39
   4-Hydroxybenzoate + Farnesylfarnesylgeraniol → PPi + H+ + 3-Octaprenyl-4-hydroxybenzoate  (cytosol)

4. 3-octaprenyl-4-hydroxybenzoate carboxy-lyase, EC 4.1.1.-
   H+ + 3-Octaprenyl-4-hydroxybenzoate → CO2 + 2-Octaprenylphenol  (cytosol)

5. rxn03397_c, EC 2.1.1.201
   S-Adenosyl-L-methionine + 2-Octaprenyl-6-methoxy-1,4-benzoquinone → S-Adenosyl-homocysteine + H+ + 2-Octaprenyl-3-methyl-6-methoxy-1,4-benzoquinone  (cytosol)

6. 2-Octaprenyl-3-methyl-6-methoxy-1,4-benzoquinone ,NADPH2:oxygen oxidoreductase, EC 1.14.13.-
   NADPH + O2 + H+ + 2-Octaprenyl-3-methyl-6-methoxy-1,4-benzoquinone → H2O + NADP + 2-Octaprenyl-3-methyl-5-hydroxy-6-methoxy-1,4-benzoquinone  (cytosol)

7. 3-demethylubiquinone-9 3-o-methyltransferase, EC 2.1.1.64
   S-Adenosyl-L-methionine + 2-Octaprenyl-3-methyl-5-hydroxy-6-methoxy-1,4-benzoquinone → S-Adenosyl-homocysteine + H+ + Ubiquinone-8  (cytosol)

Genes: 1256200_._3_._peg_._1734, 1256200_._3_._peg_._2383, 1256200_._3_._peg_._1917, 1256200_._3_._peg_._492, 1256200_._3_._peg_._1975, 1256200_._3_._peg_._641

Subsystem: Ubiquinone and other terpenoid-quinone biosynthesis